Cardiolipin Biosynthesis CL(15:0/17:0/19:0/23:0) (SMP0204971)

Organism: Homo sapiens
Category: Metabolite Pathway / Metabolic

Description
Cardiolipin (CL) is an important component of the inner mitochondrial membrane where it constitutes about 20% of the total lipid composition. It is essential for the optimal function of numerous enzymes that are involved in mitochondrial energy metabolism (Wikipedia). Cardiolipin biosynthesis occurs mainly in the mitochondria, but there also exists an alternative synthesis route for CDP-diacylglycerol that takes place in the endoplasmic reticulum. This second route may supplement this pathway. All membrane-localized enzymes are coloured dark green in the image. First, dihydroxyacetone phosphate (or glycerone phosphate) from glycolysis is used by the cytosolic enzyme glycerol-3-phosphate dehydrogenase [NAD(+)] to synthesize sn-glycerol 3-phosphate. Second, the mitochondrial outer membrane enzyme glycerol-3-phosphate acyltransferase esterifies an acyl-group to the sn-1 position of sn-glycerol 3-phosphate to form 1-acyl-sn-glycerol 3-phosphate (lysophosphatidic acid or LPA). Third, the enzyme 1-acyl-sn-glycerol-3-phosphate acyltransferase converts LPA into phosphatidic acid (PA or 1,2-diacyl-sn-glycerol 3-phosphate) by esterifying an acyl-group to the sn-2 position of the glycerol backbone. PA is then transferred to the inner mitochondrial membrane to continue cardiolipin synthesis. Fourth, magnesium-dependent phosphatidate cytidylyltransferase catalyzes the conversion of PA into CDP-diacylglycerol. Fifth, CDP-diacylglycerol--glycerol-3-phosphate 3-phosphatidyltransferase synthesizes phosphatidylglycerophosphate (PGP). Sixth, phosphatidylglycerophosphatase and protein-tyrosine phosphatase dephosphorylates PGP to form phosphatidylglycerol (PG). Last, cardiolipin synthase catalyzes the synthesis of cardiolipin by transferring a phosphatidyl group from a second CDP-diacylglycerol to PG. It requires a divalent metal cation cofactor.

References
PMID 16678169, PMID 21173190, PMID 22409430, PMID 16460752, PMID 24549054, PMID 7772607, PMID 14702039, PMID 17974005